Ubiquinone and other terpenoid-quinone biosynthesis in Blastochloris viridis
Subsystem of KBase model GCF_001402875.1, a genome-scale metabolic model of Blastochloris viridis. It holds 17 reactions and 18 genes.
The model file names no subsystems; reactions are grouped by the subsystem or pathway that their identifiers have in BiGG, VMH, KEGG or MetaCyc, so a group may be only a fragment of its pathway.

1. solanesyl-diphosphate:4-hydroxybenzoate nonaprenyltransferase, EC 2.5.1.39
   4-Hydroxybenzoate + Solanesyl diphosphate ⇌ PPi + H+ + Nonaprenyl-4-hydroxybenzoate  (cytosol)
   Genes: BVIR_RS03690
   KEGG R07273

2. rxn03397_c0, EC 2.1.1.201
   S-Adenosyl-L-methionine + 2-Octaprenyl-6-methoxy-1,4-benzoquinone → S-Adenosyl-homocysteine + H+ + 2-Octaprenyl-3-methyl-6-methoxy-1,4-benzoquinone  (cytosol)
   Genes: BVIR_RS02755
   KEGG R04990

3. 3-demethylubiquinone-9 3-o-methyltransferase, EC 2.1.1.64
   S-Adenosyl-L-methionine + 2-Octaprenyl-3-methyl-5-hydroxy-6-methoxy-1,4-benzoquinone ⇌ S-Adenosyl-homocysteine + H+ + Ubiquinone-8  (cytosol)
   Genes: BVIR_RS01465
   KEGG R05614

4. S-adenosyl-L-methionine:3-(all-trans-octaprenyl)benzene-1,2-diol 2-O-methyltransferase, EC 2.1.1.222
   S-Adenosyl-L-methionine + 2-Octaprenyl-6-hydroxyphenol ⇌ S-Adenosyl-homocysteine + H+ + 2-Octaprenyl-6-methoxyphenol  (cytosol)
   Genes: BVIR_RS01465
   KEGG R04988

5. 2-Octaprenyl-3-methyl-6-methoxy-1,4-benzoquinone ,NADPH2:oxygen oxidoreductase, EC 1.14.13.-
   NADPH + O2 + H+ + 2-Octaprenyl-3-methyl-6-methoxy-1,4-benzoquinone → H2O + NADP + 2-Octaprenyl-3-methyl-5-hydroxy-6-methoxy-1,4-benzoquinone  (cytosol)
   KEGG R06146

6. L-Tyrosine:2-oxoglutarate aminotransferase, EC 2.6.1.1, 2.6.1.5, 2.6.1.57
   2-Oxoglutarate + L-Tyrosine ⇌ L-Glutamate + p-hydroxyphenylpyruvate  (cytosol)
   Genes: (BVIR_RS09905 and BVIR_RS01800 and BVIR_RS08550 and BVIR_RS04225) or BVIR_RS00770
   KEGG R00734

7. all-trans-octaprenyl-diphosphate:4-hydroxybenzoate 3-octaprenyltransferase, EC 2.5.1.-, 2.5.1.39
   4-Hydroxybenzoate + Farnesylfarnesylgeraniol → PPi + H+ + 3-Octaprenyl-4-hydroxybenzoate  (cytosol)
   Genes: BVIR_RS03690
   KEGG R05615

8. 3-octaprenyl-4-hydroxybenzoate carboxy-lyase, EC 4.1.1.-
   H+ + 3-Octaprenyl-4-hydroxybenzoate → CO2 + 2-Octaprenylphenol  (cytosol)
   Genes: BVIR_RS12750 or BVIR_RS12605
   KEGG R04986

9. rxn03394, EC 1.14.13.-
   NADPH + O2 + H+ + 2-Octaprenylphenol → H2O + NADP + 2-Octaprenyl-6-hydroxyphenol  (cytosol)
   Genes: BVIR_RS15485
   KEGG R04987

10. rxn04674, EC 2.1.1.163
   S-Adenosyl-L-methionine + Demethylphylloquinone → S-Adenosyl-homocysteine + H+ + Vitamin K1  (cytosol)
   Genes: BVIR_RS02755
   KEGG R06859

11. Chorismate hydroxymutase, EC 5.4.4.2, 5.4.99.6
   Chorismate ⇌ Isochorismate  (cytosol)
   Genes: BVIR_RS04495 or BVIR_RS15185 or BVIR_RS04495
   KEGG R01717

12. 2-succinyl-5-enolpyruvyl-6-hydroxy-3-cyclohexene-1-carboxylate synthase, EC 2.2.1.9
   2-Oxoglutarate + H+ + Isochorismate → CO2 + 2-Succinyl-5-enolpyruvyl-6-hydroxy-3-cyclohexene-1-carboxylate  (cytosol)
   Genes: BVIR_RS04490
   KEGG R08165

13. 2-succinyl-6-hydroxy-2,4-cyclohexadiene-1-carboxylate synthase, EC 4.2.99.20
   2-Succinyl-5-enolpyruvyl-6-hydroxy-3-cyclohexene-1-carboxylate → Pyruvate + SHCHC  (cytosol)
   Genes: BVIR_RS04485
   KEGG R08166

14. (1R,6R)-6-hydroxy-2-succinylcyclohexa-2,4-diene-1-carboxylate hydrolyase (2-succinylbenzoate-forming), EC 4.2.1.113
   SHCHC → H2O + Succinylbenzoate  (cytosol)
   Genes: BVIR_RS04475
   KEGG R04031

15. O-Succinylbenzoate:CoA ligase (AMP-forming), EC 6.2.1.26
   ATP + CoA + Succinylbenzoate → PPi + AMP + H+ + Succinylbenzoyl-CoA  (cytosol)
   Genes: BVIR_RS04470
   KEGG R04030

16. O-Succinylbenzoyl-CoA 1,4-dihydroxy-2-naphthoate-lyase, EC 4.1.3.36
   Succinylbenzoyl-CoA → CoA + 1-4-Dihydroxy-2-naphthoate  (cytosol)
   Genes: BVIR_RS04480
   KEGG R04150

17. 4-(2-carboxyphenyl)-4-oxobutanoyl-CoA dehydratase (cyclizing), EC 4.1.3.36
   H+ + Succinylbenzoyl-CoA → H2O + 1,4-Dihydroxy-2-naphthoyl-CoA  (cytosol)
   Genes: BVIR_RS04480
   KEGG R07263